One subsystem of HOP92 (SysBioChalmers/EnzymeConstrained_humanModels), a genome-scale metabolic model of Homo sapiens: 6 reactions and 9 genes.

1. Phospholipase D, EC 3.1.4.4
   H2O + PI pool → H+ + inositol + phosphatidate-LD-PI pool  (cytosol)
   Genes: PLD2
   Evidence: PMID 3135804

2. Phospholipase D, EC 3.1.4.4
   H2O + PI pool → H+ + inositol + phosphatidate-LD-PI pool  (endoplasmic reticulum)
   Genes: PLD1
   Evidence: PMID 3135804

3. Phosphatidylinositol-3,4-Bisphosphate 4-Phosphatase, EC 3.1.3.66
   H2O + phosphatidylinositol-4,5-bisphosphate ⇌ Pi + 1-phosphatidyl-1D-myo-inositol-5-phosphate  (mitochondria)
   Genes: OXSM
   Evidence: PMID 11756679, 7556092, 7567999, 9295334, 9356448

4. 1-Phosphatidylinositol 4-Kinase, EC 2.7.1.67
   ATP + 1-phosphatidyl-1D-myo-inositol-5-phosphate → ADP + H+ + phosphatidylinositol-4,5-bisphosphate  (mitochondria)
   Genes: PI4KB or PI4KA
   Evidence: PMID 10358929, 11493657, 7961848, 9211928

5. 1-Phosphatidylinositol-4-Phosphate 5-Kinase, EC 2.7.1.68
   ATP + phosphatidylinositol-3,5-bisphosphate → ADP + H+ + phosphatidylinositol-3,4,5-trisphosphate  (endoplasmic reticulum)
   Genes: PIP4K2A or PIP4K2C or PIP4K2B
   Evidence: PMID 10231032, 10358929, 11493657, 9211928

6. Phosphatidylinositol-3,4,5-Trisphosphate 3-Phosphatase, EC 3.1.3.67
   H2O + phosphatidylinositol-3,4,5-trisphosphate ⇌ phosphatidylinositol-3,5-bisphosphate + Pi  (endoplasmic reticulum)
   Genes: TPTE2
   Evidence: PMID 7556092

Subsystem: Phosphatidylinositol phosphate metabolism